Threonine and Lysine Metabolism in an organism or community that the file does not name
Subsystem of SRR9220508.asm1 (Gibbons-Lab/2021_microbiome_course_data), a genome-scale metabolic model of an organism or community that the file does not name. It holds 18 reactions and 31 genes.
The model file names no subsystems; reactions are grouped by the subsystem or pathway that their identifiers have in BiGG, VMH, KEGG or MetaCyc, so a group may be only a fragment of its pathway.

reaction | equation | compartment | EC | gene rule | PMID
APPLDHr: Aminopropanol dehydrogenase reversible | Aminoacetone + H+ + NADH <-> 1-Aminopropan-2-ol + NAD+ | cytosol | 1.1.1.75, 2.3.1.37 | k141_79_80 | -
ASPK: Aspartate kinase | L-Aspartate + ATP <-> 4-Phospho-L-aspartate + ADP | cytosol | 2.7.2.4 | k141_129_179 or k141_76_20 or k141_79_73 | -
ASAD: Aspartate-semialdehyde dehydrogenase | L-Aspartate 4-semialdehyde + NADP+ + Phosphate <-> 4-Phospho-L-aspartate + H+ + NADPH | cytosol | 1.2.1.11 | k141_136_117 or k141_30_100 | -
ATHRDHr: L-allo-threonine dehydrogenase | L-Allo-threonine + NADP+ <-> L-2-Amino-3-oxobutanoate + H+ + NADPH | cytosol | 1.1.1.381 | k141_71_8 | -
HSDy: Homoserine dehydrogenase (NADPH) | L-Homoserine + NADP+ <-> L-Aspartate 4-semialdehyde + H+ + NADPH | cytosol | 1.1.1.3 | k141_129_179 or k141_79_73 | -
DHDPS: Dihydrodipicolinate synthase | L-Aspartate 4-semialdehyde + Pyruvate -> 2,3-Dihydrodipicolinate + 2 H2O + H+ | cytosol | - | k141_138_27 | -
DHDPRy: Dihydrodipicolinate reductase (NADPH) | 2,3-Dihydrodipicolinate + H+ + NADPH -> NADP+ + 2,3,4,5-Tetrahydrodipicolinate | cytosol | 1.3.1.26 | k141_129_207 | -
THDPS: Tetrahydrodipicolinate succinylase | H2O + Succinyl-CoA + 2,3,4,5-Tetrahydrodipicolinate -> CoA + N-Succinyl-2-L-amino-6-oxoheptanedioate | cytosol | 2.3.1.117 | k141_122_11 or k141_129_336 | -
SDPTA: Succinyldiaminopimelate transaminase | 2-Oxoglutarate + N-Succinyl-LL-2,6-diaminoheptanedioate <-> L-Glutamate + N-Succinyl-2-L-amino-6-oxoheptanedioate | cytosol | 2.6.1.17 | k141_136_71 or k141_166_12 or k141_28_74 or k141_30_174 or k141_65_119 or k141_80_506 or k141_86_20 | -
HSK: Homoserine kinase | ATP + L-Homoserine -> ADP + H+ + O-Phospho-L-homoserine | cytosol | 2.7.1.39 | k141_129_180 | -
THRS: Threonine synthase | H2O + O-Phospho-L-homoserine -> Phosphate + L-Threonine | cytosol | 4.2.3.1 | k141_129_181 | -
THRA: Threonine aldolase | L-Threonine -> Acetaldehyde + Glycine | cytosol | 4.1.2.48, 4.1.2.5 | k141_107_13 or k141_138_104 | -
PTHRpp: Phospho-L-threonine phosphatase (periplasmic) | H2O + L-Threonine O-3-phosphate -> Phosphate + L-Threonine | periplasm | 3.1.3 | k141_167_113 or k141_76_50 | -
SDPDS: Succinyl-diaminopimelate desuccinylase | H2O + N-Succinyl-LL-2,6-diaminoheptanedioate -> LL-2,6-Diaminoheptanedioate + Succinate | cytosol | 3.5.1.18 | k141_138_20 or k141_80_283 | -
DAPE: Diaminopimelate epimerase | LL-2,6-Diaminoheptanedioate <-> Meso-2,6-Diaminoheptanedioate | cytosol | 5.1.1.7 | k141_94_40 | -
DAPDC: Diaminopimelate decarboxylase | Meso-2,6-Diaminoheptanedioate + H+ -> CO2 + L-Lysine | cytosol | 4.1.1.20 | k141_80_332 | -
LYSDC: Lysine decarboxylase | H+ + L-Lysine -> 1,5-Diaminopentane + CO2 | cytosol | 4.1.1.18 | k141_129_357 or k141_76_114 or k141_76_129 | -
THRA2: L-allo-Threonine Aldolase | L-Allo-threonine -> Acetaldehyde + Glycine | cytosol | - | k141_107_13 or k141_138_104 | -